Starch and sucrose metabolism in Chlamydia trachomatis (strain D/UW-3/Cx)
Subsystem of Path2Models BMID000000140758, a genome-scale metabolic model of Chlamydia trachomatis (strain D/UW-3/Cx). It holds 9 reactions and 10 genes.
The model assigns no subsystems; reactions are grouped by the KEGG pathway of their KEGG reaction, so a group may be only a fragment of its pathway. Arrows are two-way because the pipeline did not curate directions.

1. alpha-D-Glucose 6-phosphate ketol-isomerase, EC 5.3.1.9
   beta-D-fructofuranose 6-phosphate(2-) <=> alpha-D-glucose 6-phosphate(2-)  (intracellular)
   Genes: CT378 or MetaCyc_GJU4_399_MONOMER
   KEGG R02740

2. alpha-D-Glucose 1-phosphate 1,6-phosphomutase, EC 5.4.2.10, 5.4.2.2, 5.4.2.5, 5.4.2.6, 5.4.2.8
   alpha-D-glucose 6-phosphate(2-) <=> alpha-D-glucose 1-phosphate(2-)  (intracellular)
   Genes: MetaCyc_GJU4_309_MONOMER
   KEGG R00959

3. ATP:alpha-D-glucose-1-phosphate adenylyltransferase, EC 2.7.7.27
   H(+) + ATP + alpha-D-glucose 1-phosphate(2-) <=> diphosphate(3-) + ADP-D-glucose  (intracellular)
   Genes: CT489 or MetaCyc_GJU4_519_MONOMER
   KEGG R00948

4. ADP-glucose:1,4-alpha-D-glucan 4-alpha-D-glucosyltransferase, EC 2.4.1.21
   linear maltodextrin + ADP <=> ADP-D-glucose + linear maltodextrin  (intracellular)
   Genes: CT798
   KEGG R02421, R06049

5. 1,4-alpha-D-Glucan:1,4-alpha-D-glucan 6-alpha-D-(1,4-alpha-D-glucano)-transferase, EC 2.4.1.18
   linear maltodextrin <=> starch  (intracellular)
   Genes: CT866
   KEGG R02110, R06186

6. 1,4-alpha-D-Glucan:orthophosphate alpha-D-glucosyltransferase, EC 2.4.1.1
   linear maltodextrin + alpha-D-glucose 1-phosphate(2-) <=> starch + phosphate  (intracellular)
   Genes: CT248
   KEGG R02111, R06185

7. R09995
   alpha,alpha-trehalose <=> starch  (intracellular)
   Genes: CT042
   KEGG R09995

8. 1,4-alpha-D-Glucan:1,4-alpha-D-glucan 4-alpha-D-glycosyltransferase, EC 2.4.1.25
   maltose <=> D-glucopyranose + linear maltodextrin  (intracellular)
   Genes: CT087
   KEGG R05196, R06069

9. maltose glucohydrolase, EC 3.2.1.20
   maltose + H2O <=> 2 alpha-D-glucose  (intracellular)
   Genes: CT087
   KEGG R00028, R06084